AGORA2 Escherichia coli KTE163: Histidine metabolism
Organism: Escherichia coli KTE163
16 reactions and 18 genes.

1. ATP phosphoribosyltransferase, EC 2.4.2.17
   ATP + 5-Phospho-alpha-D-ribose 1-diphosphate => Diphosphate + 1-(5-Phosphoribosyl)-ATP  (cytosol)
   Genes: 1169396.3.2365_1.peg

2. phosphoribosyl-ATP pyrophosphatase, EC 3.6.1.31
   H2O + 1-(5-Phosphoribosyl)-ATP => H+ + Diphosphate + 1-(5-Phosphoribosyl)-AMP  (cytosol)
   Genes: 1169396.3.2372_5_4.peg

3. phosphoribosyl-AMP cyclohydrolase, EC 3.5.4.19
   H2O + 1-(5-Phosphoribosyl)-AMP => 1-(5-Phosphoribosyl)-5-[(5-phosphoribosylamino)methylideneamino]imidazole-4-carboxamide  (cytosol)
   Genes: 1169396.3.2372_5_4.peg

4. 1-(5-phosphoribosyl)-5-[(5-phosphoribosylamino)methylideneamino)imidazole-4-carboxamide isomerase, EC 5.3.1.16
   1-(5-Phosphoribosyl)-5-[(5-phosphoribosylamino)methylideneamino]imidazole-4-carboxamide <=> 5-[(5-phospho-1-deoxyribulos-1-ylamino)methylideneamino]-1-(5-phosphoribosyl)imidazole-4-carboxamide  (cytosol)
   Genes: 1169396.3.2370_6.peg

5. Imidazole-glycerol-3-phosphate synthase, EC 2.4.2.-
   L-glutamine + 5-[(5-phospho-1-deoxyribulos-1-ylamino)methylideneamino]-1-(5-phosphoribosyl)imidazole-4-carboxamide => 5-Amino-1-(5-Phospho-D-ribosyl)imidazole-4-carboxamide + D-erythro-1-(Imidazol-4-yl)glycerol 3-phosphate + L-glutamate + H+  (cytosol)
   Genes: 1169396.3.2369_7.peg

6. imidazoleglycerol-phosphate dehydratase, EC 4.2.1.19
   D-erythro-1-(Imidazol-4-yl)glycerol 3-phosphate => H2O + 3-(Imidazol-4-yl)-2-oxopropyl phosphate  (cytosol)
   Genes: 1169396.3.2368_11_8.peg

7. Histidinol-phosphate aminotransferase (EC 2.6.1.9)
   2-Oxoglutarate + L-Histidinol phosphate <=> L-glutamate + 3-(Imidazol-4-yl)-2-oxopropyl phosphate  (cytosol)
   Genes: 1169396.3.2367_9.peg

8. formimidoylglutamase, EC 3.5.3.8
   N-Formimidoyl-L-glutamate + H2O + H+ => Formamide + L-glutamate  (cytosol)
   Genes: WKG_RS02140

9. histidinol-phosphatase, EC 3.1.3.15
   H2O + L-Histidinol phosphate => L-Histidinol + phosphate  (cytosol)
   Genes: 1169396.3.2368_11_8.peg

10. histidinol dehydrogenase, EC 1.1.1.23
   H2O + L-Histidinol + 2 NAD+ => 3 H+ + L-histidine + 2 NADH  (cytosol)
   Genes: 1169396.3.2366_15.peg

11. Histidine Decarboxylase, EC 4.1.1.22, 4.1.1.28
   H+ + L-histidine => CO2 + Histamine  (cytosol)
   Genes: WKG_RS02380 or WP_001005579.1

12. L-histidinol:NAD+ oxidoreductase
   L-Histidinol + NAD+ <=> H+ + L-Histidinal + NADH  (cytosol)
   Genes: (WKG_RS11980 or WP_001774536.1) or (WKG_RS11980 or WP_001774536.1)

13. L-histidinal:NAD+ oxidoreductase
   H2O + L-Histidinal + NAD+ => 2 H+ + L-histidine + NADH  (cytosol)
   Genes: (WP_001774536.1 or WKG_RS11980) or (WKG_RS11980 or WP_001774536.1)

14. Imidazole Acetaldeyde Dehydrogenase, EC 1.2.1.3
   H2O + imidazole-4-acetaldehyde + NAD+ => 2 H+ + imidazol-4-ylacetate + NADH  (cytosol)
   Genes: WP_001075711.1 or WP_000153502.1 or WP_000183978.1 or WP_000115944.1

15. iad[c] amidohydrolase, EC 3.5.1.4
   H2O + Indole-3-acetamide => indole-3-acetate + Ammonium  (cytosol)
   Genes: WKG_RS21890

16. N-Formyl-L-aspartate amidohydrolase
   H2O + N-Formyl-L-aspartate <=> L-aspartate + Formate  (cytosol)
   Genes: WKG_RS13390

Genes: 1169396.3.2365_1.peg, WKG_RS02140, WKG_RS02380, WP_001005579.1, 1169396.3.2366_15.peg, WKG_RS11980, WP_001774536.1, 1169396.3.2368_11_8.peg, 1169396.3.2367_9.peg, 1169396.3.2369_7.peg, WP_001075711.1, WP_000153502.1, WP_000183978.1, WP_000115944.1, WKG_RS21890, WKG_RS13390, 1169396.3.2372_5_4.peg, 1169396.3.2370_6.peg